# Mycolic acid biosynthesis - Pseudomonas aeruginosa LESB58
KEGG pathway pag00074
Organism: Pseudomonas aeruginosa LESB58 (Prokaryotes > Bacteria > other Gammaproteobacteria > Pseudomonas)
The steps and any description are KEGG's general ones. This genome's genes are matched to them by orthology.
Class: Metabolism > Lipid metabolism

[Reactions]
Malonyl-CoA + Acyl-carrier protein => Malonyl-[acyl-carrier protein]. Malonyl-CoA + Acyl-carrier protein <=> CoA + Malonyl-[acyl-carrier protein] (R01626, EC 2.3.1.39). Catalysed by [acyl-carrier-protein] S-malonyltransferase: fabD (PLES_20951).
Apo-[acyl-carrier protein] => Acyl-carrier protein. CoA + Apo-[acyl-carrier protein] <=> Adenosine 3',5'-bisphosphate + Acyl-carrier protein (R01625, EC 2.7.8.7). Catalysed by enterobactin synthetase component D / holo-[acyl-carrier protein] synthase: pcpS (PLES_41561).

[Other genes on the map]
PLES_17301: probable acyl carrier protein [K02078]
acpP (PLES_20971): acyl carrier protein [K02078]
PLES_34541: probable acyl carrier protein [K02078]
